Glucosinolate biosynthesis in Neisseria gonorrhoeae NG-k51.05
Subsystem of 1247414.3 (emmamglass/PATHGENN), a genome-scale metabolic model of Neisseria gonorrhoeae NG-k51.05. It holds 6 reactions and 1 gene.
The model file names no subsystems; reactions are grouped by the subsystem or pathway that their identifiers have in BiGG, VMH, KEGG or MetaCyc, so a group may be only a fragment of its pathway.
The model names genes by KEGG entries, such as ngk:NGK_1227. These are probably homologs, not this organism's own genes.

1. 2-(2'-methylthio)ethylmalate hydroxymutase (rxn13975_c), EC 5.4.4.-
   2-(2'-Methylthio)ethylmalate <=> 3-(2'-Methylthio)ethylmalate  (cytosol)
   Genes: ngk:NGK_1227

2. 2-(3'-methylthio)heptylmalate hydroxymutase (rxn14156_c), EC 5.4.4.-
   2-(7'-Methylthio)heptylmalate <=> 3-(7'-Methylthio)heptylmalate  (cytosol)
   Genes: ngk:NGK_1227

3. 2-(3'-methylthio)butylmalate hydroxymutase (rxn14059_c), EC 5.4.4.-
   2-(4'-Methylthio)butylmalate <=> 3-(4'-Methylthio)butylmalate  (cytosol)
   Genes: ngk:NGK_1227

4. 2-(3'-methylthio)pentylmalate hydroxymutase (rxn14278_c), EC 5.4.4.-
   2-(5'-Methylthio)pentylmalate <=> 3-(5'-Methylthio)pentylmalate  (cytosol)
   Genes: ngk:NGK_1227

5. 2-(3'-methylthio)hexylmalate hydroxymutase (rxn13995_c), EC 5.4.4.-
   2-(6'-Methylthio)hexylmalate <=> 3-(6'-Methylthio)hexylmalate  (cytosol)
   Genes: ngk:NGK_1227

6. 2-(3'-methylthio)propylmalate hydroxymutase (rxn14248_c), EC 5.4.4.-
   2-(3'-Methylthio)propylmalate <=> 3-(3'-Methylthio)propylmalate  (cytosol)
   Genes: ngk:NGK_1227